(S)-lactate fermentation to propanoate, acetate and hydrogen in an organism or community that the file does not name
Subsystem of SRR22360818_bin.16 (ParkinsonLab/Chicken_microbiome), a genome-scale metabolic model of an organism or community that the file does not name. It holds 3 reactions and 2 genes.

1. Acetyl-CoA:formate C-acetyltransferase (rxn00157_c0), EC 2.3.1.54
   CoA + Pyruvate -> Acetyl-CoA + Formate  (cytosol)
   Genes: k141_10318_52031_54376
   KEGG R00212; MetaNetX MNXR102514

2. acetyl-CoA:phosphate acetyltransferase (rxn00173_c0), EC 2.3.1.8
   Phosphate + Acetyl-CoA <-> CoA + Acetylphosphate  (cytosol)
   Genes: k141_2239_7028_6162
   KEGG R00230; MetaNetX MNXR103319

3. propanoyl-CoA:formate C-propanoyltransferase (rxn04794_c0), EC 2.3.1.54
   CoA + 2-Oxobutyrate -> Formate + Propionyl-CoA  (cytosol)
   Genes: k141_10318_52031_54376
   KEGG R06987; MetaNetX MNXR102135

Genes: k141_10318_52031_54376, k141_2239_7028_6162